Vculicisfloridensis (maureencarey/paradigm): genome-scale metabolic model of an organism or community that the file does not name
File with_biomass_Vculicisfloridensis.xml in the GitHub repository maureencarey/paradigm.

The model has 785 reactions, 818 metabolites and 186 genes. Metabolites by compartment: cytosol 657, extracellular space 149, periplasm 7, mitochondrion 1, compartment x 1, chloroplast 1, compartment f 1, extracellular 1.
The model file names no subsystems; reactions are grouped by the subsystem or pathway that their identifiers have in BiGG, VMH, KEGG or MetaCyc, so a group may be only a fragment of its pathway.

Subsystems (reactions, genes):
- Exchange and demand reactions: 151, 0
- Transport: 119, 22
- Glycerolipid metabolism: 72, 4
- Reactions with no subsystem: 49, 25
- Transport, extracellular: 45, 7
- Nucleotide Salvage Pathway: 44, 22
- Cofactor and Prosthetic Group Biosynthesis: 37, 26
- Glycerophospholipid metabolism: 29, 10
- Cell Envelope Biosynthesis: 20, 6
- tRNA charging: 20, 24
- Alternate Carbon Metabolism: 14, 15
- Glycolysis / Gluconeogenesis: 14, 15
- Phospholipid Biosynthesis: 9, 10
- Fatty acid activation: 8, 2
- Oxidative Phosphorylation: 7, 9
- Transport, Inner Membrane: 7, 1
- Pentose phosphate pathway: 7, 5
- Cysteine Metabolism: 5, 7
- Glycine and Serine Metabolism: 4, 5
- Membrane Lipid Metabolism: 4, 2
- Fatty acid synthesis: 4, 1
- Nucleotides: 4, 5
- Fatty Acid Metabolism: 4, 2
- Methylglyoxal Metabolism: 3, 2
- Methionine Metabolism: 3, 2
- Nucleotide Metabolism: 3, 3
- Cholesterol metabolism: 3, 2
- Starch and sucrose metabolism: 3, 3
- Fructose and mannose metabolism: 3, 2
- Purine metabolism: 3, 2
- Sphingolipid metabolism: 3, 3
- Valine, leucine and isoleucine degradation: 3, 2
- Folate biosynthesis: 3, 1
- Biomass and maintenance functions: 2, 3
- Folate Metabolism: 2, 3
- Aminosugars metabolism: 2, 2
- Glutamate metabolism: 2, 2
- Aromatic Compounds Degradation, Toluene Pathway: 2, 1
- Lipid & Cell Wall Metabolism: 2, 1
- Amino sugar and nucleotide sugar metabolism: 2, 2
- Drug metabolism - cytochrome P450: 2, 1
- Pantothenate and CoA biosynthesis: 2, 1
- Vitamin B6 metabolism: 2, 1
- Pyruvate metabolism: 2, 3
- Lipids: 2, 2
- Alanine and Aspartate Metabolism: 2, 2
- Purine and Pyrimidine Biosynthesis: 2, 4
- Glutathione metabolism: 2, 1
- Pyrimidine metabolism: 2, 2
- N-Glycan biosynthesis: 2, 2
- One carbon pool by folate: 2, 1
- Transport, Peroxisomal: 1, 1
- Teichoic acid biosynthesis: 1, 1
- Gluconeogenesis: 1, 1
- Glycerolipid Synthesis: 1, 1
- Cofactor recycling: 1, 1
- Transport, chloroplast: 1, 1
- Drug metabolism - other enzymes: 1, 1
- ROS Detoxification: 1, 1
- Cofactor and Prosthetic Group Metabolism: 1, 1
- Pentose and glucuronate interconversions: 1, 1
- Riboflavin metabolism: 1, 1
- Fatty acid biosynthesis: 1, 2
- Transport, Mitochondrial: 1, 1
- Xylose Metabolism: 1, 1
- Energy Metabolism: 1, 1
- Cofactor and Prosthetic Group Biosynthesis, Pantothenate and CoA Biosynthesis: 1, 1
- Carbohydrates and related molecules: 1, 1
- Threonine and Lysine Metabolism: 1, 1
- Other Amino Acid Metabolism: 1, 1
- GlycolysisGluconeogenesis: 1, 1
- Phospholipid Metabolism: 1, 1
- Quinone Biosynthesis: 1, 1
- Glycine, serine and threonine metabolism: 1, 1
- Nitrite metabolism: 1, 1
- Arginine and proline metabolism: 1, 2
- Anaplerotic Reactions: 1, 1
- Biotin metabolism: 1, 1
- Fatty Acid Degradation: 1, 2
- Translation: 1, 1
- Central Metabolism: 1, 1
- Redox Metabolism: 1, 1
- Transport, flagella: 1, 1
- Biosynthesis of unsaturated fatty acids: 1, 1
- Alternate Carbon, Butanediol Metabolism: 1, 3
- SUC transport: 1, 0
- Phosphoglycerolipid metabolism: 1, 0
- ATP-driven transport: 1, 0
- Pyruvate metabolism;Glyoxylate metabolism: 1, 0
- Amino acids and related molecules: 1, 0
- Glycolysis/Gluconeogensis/Butanoate metabolism: 1, 0
- Selenoamino acid metabolism: 1, 0
- Intracellular demand: 1, 0

Biomass reaction generic_biomass: 0.1364 L-Alanine + 0.1349 L-Arginine + 0.6245 L-Asparagine + 0.2994 L-Aspartate + 60.01 ATP + 0.0674 L-Cysteine + 0.1353 L-Glutamine + 0.3505 L-Glutamate + 0.1827 Glycine + 0.1063 L-Histidine + 0.3566 L-Isoleucine + 0.3405 L-Leucine + 0.5124 L-Lysine + 0.1019 L-Methionine + 0.1823 L-Phenylalanine + 0.1085 L-Proline + 0.3055 L-Serine + 0.2045 L-Threonine + 0.02095 L-Tryptophan + 0.1379 L-Tyrosine + 0.203 L-Valine => 59.81 ADP + biomass + 59.81 H+ + 59.806 Phosphate

Biomass reaction protein aggregate reaction for biomass: 0.1364 L-Alanyl-tRNA(Ala) + 0.1349 L-Arginyl-tRNA(Arg) + 0.6245 L-Asparaginyl-tRNA(Asn) + 0.2994 L-Aspartyl-tRNA(Asp) + 0.0674 L-Cysteinyl-tRNA(Cys) + 0.1 N Formylmethionyl tRNA + 0.1353 L-Glutaminyl-tRNA(Gln) + 0.3505 L-Glutamyl-tRNA(Glu) + 0.1827 Glycyl-tRNA(Gly) + 0.1063 L-Histidyl-tRNA(His) + 0.3566 L-Isoleucyl-tRNA(Ile) + 0.3405 L-Leucyl-tRNA(Leu) + 0.5124 L-Lysine-tRNA (Lys) + 0.1019 L-Methionyl-tRNA (Met) + 0.1823 L-Phenylalanyl-tRNA(Phe) + 0.1085 L-Prolyl-tRNA(Pro) + 0.3055 L-Seryl-tRNA(Ser) + 0.2045 L-Threonyl-tRNA(Thr) + 0.02095 L-Tryptophanyl-tRNA(Trp) + 0.1379 L-Tyrosyl-tRNA(Tyr) + 0.203 L-Valyl-tRNA(Val) => protein